De Novo Triacylglycerol Biosynthesis TG(14:0/18:4(6Z,9Z,12Z,15Z)/20:4(5Z,8Z,11Z,14Z)) (SMP0016805, PW017680)

Organism: Homo sapiens
Category: Metabolic

Description:
A triglyceride (TG, triacylglycerol, TAG, or triacylglyceride) is an ester derived from glycerol and three fatty acids. Triglycerides are the main constituents of body fat in humans and other animals, as well as vegetable fat. They are also present in the blood to enable the bidirectional transference of adipose fat and blood glucose from the liver, and are a major component of human skin oils. (Wikipedia) De novo biosynthesis of triglycerides is also known as the phosphatidic acid pathway, and it is mainly associated with the liver and adipose tissue. All membrane-localized enzymes are coloured dark green in the image. First, dihydroxyacetone phosphate (or glycerone phosphate) from glycolysis is used by the cytosolic enzyme glycerol-3-phosphate dehydrogenase [NAD(+)] to synthesize sn-glycerol 3-phosphate. Second, the mitochondrial outer membrane enzyme glycerol-3-phosphate acyltransferase esterifies an acyl-group to the sn-1 position of sn-glycerol 3-phosphate to form 1-acyl-sn-glycerol 3-phosphate (lysophosphatidic acid or LPA). The next three steps are localized to the endoplasmic reticulum membrane. The enzyme 1-acyl-sn-glycerol-3-phosphate acyltransferase converts LPA into phosphatidic acid (1,2-diacyl-sn-glycerol 3-phosphate) by esterifying an acyl-group to the sn-2 position of the glycerol backbone. Next, magnesium-dependent phosphatidate phosphatase catalyzes the conversion of phosphatidic acid into diacylglycerol. Last, the enzyme diacylglycerol O-acyltransferase synthesizes triacylglycerol from diacylglycerol and a fatty acyl-CoA.

Reactions:
1. NADH + Dihydroxyacetone phosphate + Hydrogen Ion => NAD + Glycerol 3-phosphate; catalyst: Glycerol-3-phosphate dehydrogenase [NAD(+)], cytoplasmic (GPD1)
2. Tetradecanoyl-CoA + Glycerol 3-phosphate => Coenzyme A + LPA(14:0/0:0); catalyst: Glycerol-3-phosphate acyltransferase 1, mitochondrial (GPAM)
3. LPA(14:0/0:0) + Stearidonoyl-CoA => Coenzyme A + PA(14:0/18:4(6Z,9Z,12Z,15Z)); catalyst: 1-acyl-sn-glycerol-3-phosphate acyltransferase alpha (AGPAT1)
4. PA(14:0/18:4(6Z,9Z,12Z,15Z)) + Water => Phosphate + DG(14:0/18:4(6Z,9Z,12Z,15Z)/0:0); catalyst: Phosphatidate phosphatase LPIN1 (LPIN1)
5. Arachidonyl-CoA + DG(14:0/18:4(6Z,9Z,12Z,15Z)/0:0) => Coenzyme A + TG(14:0/18:4(6Z,9Z,12Z,15Z)/20:4(5Z,8Z,11Z,14Z)); catalyst: Diacylglycerol O-acyltransferase 1 (DGAT1)

Linked pathways:
Glycolysis via Dihydroxyacetone phosphate

Proteins:
Glycerol-3-phosphate acyltransferase 1, mitochondrial (GPAM, Q9HCL2); Glycerol-3-phosphate dehydrogenase [NAD(+)], cytoplasmic (GPD1, P21695); 1-acyl-sn-glycerol-3-phosphate acyltransferase alpha (AGPAT1, Q99943); Diacylglycerol O-acyltransferase 1 (DGAT1, O75907); Phosphatidate phosphatase LPIN1 (LPIN1, Q14693)

Metabolites:
Arachidonyl-CoA; Coenzyme A; DG(14:0/18:4(6Z,9Z,12Z,15Z)/0:0); Dihydroxyacetone phosphate; Glycerol 3-phosphate; Hydrogen Ion; LPA(14:0/0:0); NAD; NADH; PA(14:0/18:4(6Z,9Z,12Z,15Z)); Phosphate; Stearidonoyl-CoA; TG(14:0/18:4(6Z,9Z,12Z,15Z)/20:4(5Z,8Z,11Z,14Z)); Tetradecanoyl-CoA; Water

References:
PMID 18238778, PMID 21873652, PMID 16214399, PMID 8944226, PMID 24549054, PMID 7772607, PMID 14702039, PMID 17974005